Exchange and demand reactions in Nitrosomonas europaea ATCC 19718
Subsystem of Nitrosomonas_europaea_ATCC_19718_SEED_model (chaplenf/microBiome-v3.4), a genome-scale metabolic model of Nitrosomonas europaea ATCC 19718. It holds 84 reactions.

Boundary reactions, periplasm, enters the system: NH3.

Boundary reactions, periplasm, both ways: Mg_Mg; Na+_Na; H2S2O3; Zn2+; Co2+; Ca2+; H2O; O2; Cu2+; Cd2+; H2CO3; CO2; Hg2+; Sulfate; K+; Cl-; Phosphate; fe3; Fe2+; Pb; Mn2+; Formate; NO.

Boundary reactions, periplasm, closed by default: D-Mannose; ala-L-Thr-L; L-Methionine S-oxide; Urea; D-Mannitol; Thiamin; met-L-ala-L; Sorbitol; Gly-Leu; Gly-Gln; Maltose; Ala-Leu; ala-L-glu-L; gly-asp-L; Gly-Cys; GLUM; gly-pro-L; L-Methionine; Cbl; L-alanylglycine; D-Fructose; L-methionine R-oxide; L-Glutamate; Gly-Phe; Ala-His; Spermidine; Sucrose; ala-L-asp-L; Gly-Tyr; gly-glu-L; TRHL; Dulcose; gly-asn-L; D-Methionine; N-Acetyl-D-glucosamine; Putrescine; Cys-Gly; N-Acetyl-D-mannosamine; Ala-Gln; Gly-Met; Acetate; N2; NH3.

Boundary reactions, periplasm, leaves the system: H+; Nitrite; Biomass; Nitrous oxide; Hydroxylamine; Pyruvate; H2O2.

Boundary reactions, cytosol, leaves the system: NO.

Boundary reactions, extracellular space, closed by default: Nitrate; Nitrate; Nitrate; Nitrate; Nitrate; Nitrate; Nitrate; Nitrate; Nitrate.